Cardiolipin Biosynthesis CL(8:0/17:0/20:0/20:0) (SMP0224057)

Organism: Homo sapiens
Category: Metabolite Pathway / Metabolic

Description:
Cardiolipin (CL) is an important component of the inner mitochondrial membrane where it constitutes about 20% of the total lipid composition. It is essential for the optimal function of numerous enzymes that are involved in mitochondrial energy metabolism (Wikipedia). Cardiolipin biosynthesis occurs mainly in the mitochondria, but there also exists an alternative synthesis route for CDP-diacylglycerol that takes place in the endoplasmic reticulum. This second route may supplement this pathway. All membrane-localized enzymes are coloured dark green in the image. First, dihydroxyacetone phosphate (or glycerone phosphate) from glycolysis is used by the cytosolic enzyme glycerol-3-phosphate dehydrogenase [NAD(+)] to synthesize sn-glycerol 3-phosphate. Second, the mitochondrial outer membrane enzyme glycerol-3-phosphate acyltransferase esterifies an acyl-group to the sn-1 position of sn-glycerol 3-phosphate to form 1-acyl-sn-glycerol 3-phosphate (lysophosphatidic acid or LPA). Third, the enzyme 1-acyl-sn-glycerol-3-phosphate acyltransferase converts LPA into phosphatidic acid (PA or 1,2-diacyl-sn-glycerol 3-phosphate) by esterifying an acyl-group to the sn-2 position of the glycerol backbone. PA is then transferred to the inner mitochondrial membrane to continue cardiolipin synthesis. Fourth, magnesium-dependent phosphatidate cytidylyltransferase catalyzes the conversion of PA into CDP-diacylglycerol. Fifth, CDP-diacylglycerol--glycerol-3-phosphate 3-phosphatidyltransferase synthesizes phosphatidylglycerophosphate (PGP). Sixth, phosphatidylglycerophosphatase and protein-tyrosine phosphatase dephosphorylates PGP to form phosphatidylglycerol (PG). Last, cardiolipin synthase catalyzes the synthesis of cardiolipin by transferring a phosphatidyl group from a second CDP-diacylglycerol to PG. It requires a divalent metal cation cofactor.

Proteins:
Glycerol-3-phosphate dehydrogenase [NAD(+)], cytoplasmic (GPD1, P21695); 1-Acyl-sn-glycerol-3-phosphate acyltransferase epsilon (AGPAT5, Q9NUQ2); Phosphatidate cytidylyltransferase 2 (CDS2, O95674); CDP-diacylglycerol--glycerol-3-phosphate 3-phosphatidyltransferase, mitochondrial (PGS1, Q32NB8); Phosphatidylglycerophosphatase and protein-tyrosine phosphatase 1 (PTPMT1, Q8WUK0); Cardiolipin synthase (CRLS1, Q9UJA2); Glycerol-3-phosphate acyltransferase

Genes in the diagram:
GPAM

Metabolites:
CDP-DG(20:0/20:0); Coenzyme A; Cytidine monophosphate; Cytidine triphosphate; Dihydroxyacetone phosphate; Glycerol 3-phosphate; Heptadecanoyl-CoA; Hydrogen Ion; LysoPA(8:0/0:0); NAD; NADH; Octanoyl-CoA; PA(8:0/17:0); PG(16:0/16:0); Phosphate; Pyrophosphate; Water

Reactions among these elements:
1. Dihydroxyacetone phosphate + NADH => Glycerol 3-phosphate + NAD; catalysed by Glycerol-3-phosphate dehydrogenase [NAD(+)], cytoplasmic (GPD1)
2. Octanoyl-CoA + Glycerol 3-phosphate => Coenzyme A + LysoPA(8:0/0:0); catalysed by Glycerol-3-phosphate acyltransferase (GPAM)
3. LysoPA(8:0/0:0) + Heptadecanoyl-CoA => Coenzyme A + PA(8:0/17:0); catalysed by 1-Acyl-sn-glycerol-3-phosphate acyltransferase epsilon

References:
PMID 16678169, PMID 21173190, PMID 22409430, PMID 18238778, PMID 16460752, PMID 24549054, PMID 7772607, PMID 14702039, PMID 17974005